One subsystem of KBase model GCF_000389635.1, a genome-scale metabolic model of Clostridium pasteurianum BC1: 11 reactions and 22 genes.
The model file names no subsystems; reactions are grouped by the subsystem or pathway that their identifiers have in BiGG, VMH, KEGG or MetaCyc, so a group may be only a fragment of its pathway.

reaction | equation | compartment | EC | gene rule | PMID
UDPglucose 4-epimerase | UDP-glucose <-> UDP-galactose | cytosol | 5.1.3.2 | CLOPA_RS03375 and CLOPA_RS19205 and CLOPA_RS03925 and CLOPA_RS14475 | -
UTP:alpha-D-galactose-1-phosphate uridylyltransferase | UTP + D-Galactose 1-phosphate <-> PPi + UDP-galactose | cytosol | 2.7.7.10 | CLOPA_RS03355 and CLOPA_RS20425 | -
Galactitol-1-phosphate:NAD oxidoreductase | NAD + Galactitol 1-phosphate <-> NADH + H+ + D-Tagatose 6-phosphate | cytosol | 1.1.1.-, 1.1.1.251 | CLOPA_RS17345 | -
ATP:D-tagatose-6-phosphate 1-phosphotransferase | ATP + D-Tagatose 6-phosphate <-> ADP + H+ + D-Tagatose 1,6-biphosphate | cytosol | 2.7.1.11, 2.7.1.144, 2.7.1.56 | CLOPA_RS22885 or (CLOPA_RS06370 and CLOPA_RS18925 and CLOPA_RS16880) | -
a-galactosidase (stachyose) | H2O + Stachyose -> Galactose + Melitose | cytosol | 3.2.1.22 | CLOPA_RS03315 | -
melibiose galactohydrolase | H2O + Melibiose <-> D-Glucose + Galactose | cytosol | 3.2.1.22 | CLOPA_RS03315 | -
ATP:D-galactose 1-phosphotransferase | ATP + Galactose <-> ADP + H+ + D-Galactose 1-phosphate | cytosol | 2.7.1.6 | CLOPA_RS03370 | -
Raffinose galactohydrolase | H2O + Melitose -> Sucrose + Galactose | cytosol | 3.2.1.22 | CLOPA_RS03315 | -
sucrose glucohydrolase | H2O + Sucrose -> D-Glucose + D-Fructose | cytosol | 3.2.1.10, 3.2.1.20, 3.2.1.48 | CLOPA_RS18450 and CLOPA_RS18355 and CLOPA_RS18485 and CLOPA_RS18510 and CLOPA_RS18375 | -
Raffinose fructohydrolase | H2O + Melitose -> D-Fructose + Melibiose | cytosol | 3.2.1.26 | CLOPA_RS04885 and CLOPA_RS02930 and CLOPA_RS04300 and CLOPA_RS18815 | -
rxn03838 | H2O + Manninotriose -> Galactose + Melibiose | cytosol | 3.2.1.22 | CLOPA_RS03315 | -

Genes: CLOPA_RS22885, CLOPA_RS06370, CLOPA_RS18925, CLOPA_RS16880, CLOPA_RS03375, CLOPA_RS19205, CLOPA_RS03925, CLOPA_RS14475, CLOPA_RS18450, CLOPA_RS18355, CLOPA_RS18485, CLOPA_RS18510, CLOPA_RS18375, CLOPA_RS03315, CLOPA_RS17345, CLOPA_RS03355, CLOPA_RS20425, CLOPA_RS04885, CLOPA_RS02930, CLOPA_RS04300, CLOPA_RS18815, CLOPA_RS03370

Subsystem: Galactose metabolism